A KEGG organism pathway
Organism: Bacillus sp. X1(2014) (Prokaryotes > Bacteria > Bacilli > Bacillus)
Projected from a reference pathway through KEGG orthologs, so not all of it need apply to this organism.

Genes
  HW35_13105: DNA polymerase III subunit epsilon [K02342; EC 2.7.7.7]
  dnaE (HW35_05715): DNA polymerase III DnaE [K02337; EC 2.7.7.7]
  polC (HW35_16805): DNA polymerase III PolC [K03763; EC 2.7.7.7]
  HW35_10090: DNA polymerase III subunit gamma/tau [K02343; EC 2.7.7.7]
  HW35_10160: DNA polymerase III subunit delta' [K02341; EC 2.7.7.7]
  HW35_04590: DNA polymerase III subunit delta [K02340; EC 2.7.7.7]
  HW35_09975: DNA polymerase III subunit beta [K02338; EC 2.7.7.7]
  HW35_17295: DNA helicase [K02314; EC 5.6.2.3]
  HW35_01555: DNA helicase [K02314; EC 5.6.2.3]
  HW35_09845: DNA helicase [K02314; EC 5.6.2.3]
  HW35_04420: DNA primase [K02316; EC 2.7.7.101]
  HW35_08935: single-stranded DNA-binding protein [K03111]
  HW35_09880: single-stranded DNA-binding protein [K03111]
  HW35_02970: hypothetical protein [K03469; EC 3.1.26.4]
  HW35_16720: ribonuclease H [K03470; EC 3.1.26.4]
  HW35_05505: ribonuclease HIII [K03471; EC 3.1.26.4]
  HW35_05630: DNA polymerase I [K02335; EC 2.7.7.7]
  ligA (HW35_11770): NAD-dependent DNA ligase LigA [K01972; EC 6.5.1.2]

Name of this pathway: DNA replication - Bacillus sp. X1(2014)
KEGG pathway gst03030
Class: Genetic Information Processing > Replication and repair
